# Nucleotide metabolism - Flavobacterium sp. SLB02
KEGG pathway flz01232
Organism: Flavobacterium sp. SLB02 (Prokaryotes > Bacteria > Bacteroidota > Flavobacterium)
Projected from a reference pathway through KEGG orthologs, so not all of it need apply to this organism.
Only part of this genome's gene assignments is listed here.
Class: Pathway map

[Guanine ribonucleotide biosynthesis, IMP => GDP,GTP (module M00050, partly present)]
1. IMP => Xanthosine 5'-phosphate. IMP + NAD+ + H2O <=> Xanthosine 5'-phosphate + NADH + H+ (R01130, EC 1.1.1.205). Catalysed by IMP dehydrogenase: guaB (GIY83_13935).
2. Xanthosine 5'-phosphate => GMP. ATP + Xanthosine 5'-phosphate + Ammonia <=> AMP + Diphosphate + GMP (R01230, EC 6.3.5.2). Catalysed by GMP synthase (glutamine-hydrolysing): guaA (GIY83_13120). Alternatively: ATP + Xanthosine 5'-phosphate + L-Glutamine + H2O <=> AMP + Diphosphate + GMP + L-Glutamate (R01231, EC 6.3.5.2). Catalysed by GMP synthase (glutamine-hydrolysing): guaA.
3. GMP <=> GDP. Reaction R00332.
4. GDP <=> GTP. Reaction R00330.

[Further reactions]
- IMP => Inosine. IMP + H2O <=> Inosine + Orthophosphate (R01126, EC 3.1.3.5). Catalysed by 5'/3'-nucleotidase: surE (GIY83_17755).
- AMP => Adenosine. AMP + H2O <=> Adenosine + Orthophosphate (R00183, EC 3.1.3.5). Catalysed by 5'/3'-nucleotidase: surE.
- N6-(1,2-Dicarboxyethyl)-AMP => AMP. N6-(1,2-Dicarboxyethyl)-AMP <=> Fumarate + AMP (R01083, EC 4.3.2.2). Catalysed by adenylosuccinate lyase: purB (GIY83_00245).
- GMP => Guanosine. GMP + H2O <=> Guanosine + Orthophosphate (R01227, EC 3.1.3.5). Catalysed by 5'/3'-nucleotidase: surE.
- Hypoxanthine => IMP. IMP + Diphosphate <=> Hypoxanthine + 5-Phospho-alpha-D-ribose 1-diphosphate (R01132, EC 2.4.2.8). Catalysed by hypoxanthine phosphoribosyltransferase: hpt (GIY83_22715).
- dGMP => Deoxyguanosine. dGMP + H2O <=> Deoxyguanosine + Orthophosphate (R01968, EC 3.1.3.5). Catalysed by 5'/3'-nucleotidase: surE.
- Guanine => GMP. GMP + Diphosphate <=> Guanine + 5-Phospho-alpha-D-ribose 1-diphosphate (R01229, EC 2.4.2.8). Catalysed by hypoxanthine phosphoribosyltransferase: hpt.
- UMP => Uridine. UMP + H2O <=> Uridine + Orthophosphate (R00963, EC 3.1.3.5). Catalysed by 5'/3'-nucleotidase: surE.
- Uridine => UMP. ATP + Uridine <=> ADP + UMP (R00964, EC 2.7.1.48). Catalysed by uridine kinase: GIY83_24790.
- Uridine => UMP. GTP + Uridine <=> GDP + UMP (R00968, EC 2.7.1.48). Catalysed by uridine kinase: GIY83_24790.
- CMP => Cytidine. CMP + H2O <=> Cytidine + Orthophosphate (R00511, EC 3.1.3.5). Catalysed by 5'/3'-nucleotidase: surE.
- Cytidine => CMP. ATP + Cytidine <=> ADP + CMP (R00513, EC 2.7.1.48). Catalysed by uridine kinase: GIY83_24790.
- Cytidine => CMP. GTP + Cytidine <=> GDP + CMP (R00517, EC 2.7.1.48). Catalysed by uridine kinase: GIY83_24790.
- Cytidine => Uridine. Cytidine + H2O <=> Uridine + Ammonia (R01878, EC 3.5.4.5). Catalysed by cytidine deaminase: cdd (GIY83_17125).
- dUMP => Deoxyuridine. dUMP + H2O <=> Deoxyuridine + Orthophosphate (R02102, EC 3.1.3.5). Catalysed by 5'/3'-nucleotidase: surE.
- dCMP => Deoxycytidine. dCMP + H2O <=> Deoxycytidine + Orthophosphate (R01664, EC 3.1.3.5). Catalysed by 5'/3'-nucleotidase: surE.
- Deoxycytidine => Deoxyuridine. Deoxycytidine + H2O <=> Deoxyuridine + Ammonia (R02485, EC 3.5.4.5). Catalysed by cytidine deaminase: cdd.
- dTMP => Thymidine. dTMP + H2O <=> Thymidine + Orthophosphate (R01569, EC 3.1.3.5). Catalysed by 5'/3'-nucleotidase: surE.
- dTTP => dTMP. dTTP + H2O <=> dTMP + Diphosphate (R11323, EC 3.6.1.-). Catalysed by nucleoside triphosphate pyrophosphatase: maf (GIY83_07615).
- Xanthine => Xanthosine 5'-phosphate. Xanthosine 5'-phosphate + Diphosphate <=> Xanthine + 5-Phospho-alpha-D-ribose 1-diphosphate (R02142, EC 2.4.2.8). Catalysed by hypoxanthine phosphoribosyltransferase: hpt.
- Xanthosine 5'-phosphate => Xanthosine. Xanthosine 5'-phosphate + H2O <=> Xanthosine + Orthophosphate (R02719, EC 3.1.3.5). Catalysed by 5'/3'-nucleotidase: surE.
- UTP => UMP. UTP + H2O <=> UMP + Diphosphate (R00662, EC 3.6.1.-). Catalysed by nucleoside triphosphate pyrophosphatase: maf.
- CTP => CMP. CTP + H2O <=> CMP + Diphosphate (R00515, EC 3.6.1.-). Catalysed by nucleoside triphosphate pyrophosphatase: maf.
- 2'-Deoxyinosine 5'-phosphate => Deoxyinosine. 2'-Deoxyinosine 5'-phosphate + H2O <=> Deoxyinosine + Orthophosphate (R12958, EC 3.1.3.5). Catalysed by 5'/3'-nucleotidase: surE.
- dAMP => Deoxyadenosine. dAMP + H2O <=> Deoxyadenosine + Orthophosphate (R02088, EC 3.1.3.5). Catalysed by 5'/3'-nucleotidase: surE.

[Modules complete in this genome]
- Adenine ribonucleotide biosynthesis, IMP => ADP,ATP (M00049)
